One subsystem of Path2Models BMID000000142717, a genome-scale metabolic model of Pseudomonas aeruginosa NCGM2.S1: 1 reaction and 1 gene.
The model assigns no subsystems; reactions are grouped by the KEGG pathway of their KEGG reaction, so a group may be only a fragment of its pathway. Arrows are two-way because the pipeline did not curate directions.

1. Linoleoyl-CoA,hydrogen-donor:oxygen oxidoreductase, EC 1.14.19.-, 1.14.19.3
   2 H2O + gamma-linolenate + an oxidized electron acceptor ⇌ AH2 + linoleate + dioxygen  (intracellular)
   Genes: NCGM2_0638

Subsystem: Linoleic acid metabolism